A KEGG organism pathway
Organism: Rhodococcus sp. WB9 (Prokaryotes > Bacteria > Actinomycetota > Rhodococcus)
Projected from a reference pathway through KEGG orthologs, so not all of it need apply to this organism.

## Reactions
- Anthranilate => Catechol. Anthranilate + Oxygen + NADH + H+ <=> Catechol + Ammonia + CO2 + NAD+ (R00823, EC 1.14.12.1). Catalysed by anthranilate 1,2-dioxygenase large subunit: FND50_33155; anthranilate 1,2-dioxygenase small subunit: FND50_33160.
- Anthranilate => Catechol. Anthranilate + Oxygen + NADPH + H+ <=> Catechol + Ammonia + CO2 + NADP+ (R00825, EC 1.14.12.1). Catalysed by anthranilate 1,2-dioxygenase large subunit: FND50_33155; anthranilate 1,2-dioxygenase small subunit: FND50_33160.
- Benzoyl phosphate => Benzoate. Benzoyl phosphate + H2O <=> Benzoate + Orthophosphate (R01421, EC 3.6.1.7). Catalysed by acylphosphatase: FND50_15175.
- 4-Nitrophenol => 4-Nitrocatechol. 4-Nitrophenol + Oxygen + NADH + H+ <=> 4-Nitrocatechol + NAD+ + H2O (R03023, EC 1.14.13.29). Catalysed by 4-nitrophenol 2-monooxygenase: FND50_01620.
- 4-Hydroxybenzaldehyde => 4-Hydroxybenzoate. 4-Hydroxybenzaldehyde + NAD+ + H2O <=> 4-Hydroxybenzoate + NADH + H+ (R01293, EC 1.2.1.28). Catalysed by benzaldehyde dehydrogenase (NAD): FND50_31610.
- 4-Hydroxyphenylglyoxylate => 4-Hydroxybenzaldehyde. 4-Hydroxyphenylglyoxylate <=> 4-Hydroxybenzaldehyde + CO2 (R02672, EC 4.1.1.7). Catalysed by benzoylformate decarboxylase: FND50_31600.
- Links Ferulate and Feruloyl-CoA. Ferulate + CoA + ATP <=> Feruloyl-CoA + Products of ATP breakdown (R05744, EC 6.2.1.34). Catalysed by trans-feruloyl-CoA synthase: FND50_05550, couL (FND50_08400).
- alpha-Oxo-benzeneacetic acid => Benzaldehyde. alpha-Oxo-benzeneacetic acid <=> Benzaldehyde + CO2 (R01764, EC 4.1.1.7). Catalysed by benzoylformate decarboxylase: FND50_31600.
- Benzaldehyde => Benzoate. Benzaldehyde + NAD+ + H2O <=> Benzoate + NADH + H+ (R01419, EC 1.2.1.28). Catalysed by benzaldehyde dehydrogenase (NAD): FND50_31610.
- Crotonoyl-CoA => (S)-3-Hydroxybutanoyl-CoA. (S)-3-Hydroxybutanoyl-CoA <=> Crotonoyl-CoA + H2O (R03026, EC 4.2.1.17). Catalysed by enoyl-CoA hydratase: FND50_02705, FND50_14805, FND50_16985, FND50_26025.
- Thiobenzamide => Thiobenzamide S-oxide. Thiobenzamide + Oxygen + NADPH + H+ <=> Thiobenzamide S-oxide + NADP+ + H2O (R07836, EC 1.14.13.-). Catalysed by monooxygenase: FND50_03590, FND50_32105, FND50_35110.
- Thiobenzamide S-oxide => Thiobenzamide S,S-dioxide. Thiobenzamide S-oxide + NADPH + H+ + Oxygen <=> Thiobenzamide S,S-dioxide + NADP+ + H2O (R07837, EC 1.14.13.-). Catalysed by monooxygenase: FND50_03590, FND50_32105, FND50_35110.
- Benzonitrile => Benzoate. Benzonitrile + 2 H2O <=> Benzoate + Ammonia (R05591, EC 3.5.5.1). Catalysed by nitrilase: FND50_34100.
- Benzonitrile => Benzamide. Benzonitrile + H2O <=> Benzamide (R05596, EC 4.2.1.84). Catalysed by nitrile hydratase subunit alpha: nthA (FND50_21425); nitrile hydratase subunit beta: nthB (FND50_21420).
- Benzamide => Benzoate. Benzamide + H2O <=> Benzoate + Ammonia (R05590, EC 3.5.1.4). Catalysed by amidase: FND50_02320, FND50_04260, FND50_06815, FND50_12555, FND50_21415, FND50_24170, FND50_33730, FND50_35795.
- 2-Pyrone-4,6-dicarboxylate => (1E)-4-Oxobut-1-ene-1,2,4-tricarboxylate. 2-Pyrone-4,6-dicarboxylate + H2O <=> (1E)-4-Oxobut-1-ene-1,2,4-tricarboxylate (R04277, EC 3.1.1.57). Catalysed by 2-pyrone-4,6-dicarboxylate lactonase: FND50_17330.
- o-Methoxyphenol => Catechol. o-Methoxyphenol + [Reduced NADPH---hemoprotein reductase] + Oxygen <=> Catechol + [Oxidized NADPH---hemoprotein reductase] + Formaldehyde + H2O (R12301, EC 1.14.14.-). Catalysed by aromatic O-demethylase, cytochrome P450 subunit: FND50_30105; aromatic O-demethylase, reductase subunit: FND50_30110.

## Other genes on the map
- FND50_01615: flavin reductase family protein [K29136; EC 1.5.1.36]

The pathway described above: Aminobenzoate degradation - Rhodococcus sp. WB9
KEGG pathway rhwb00627
Class: Metabolism > Xenobiotics biodegradation and metabolism
